One subsystem of PlantCoreMetabolism v1.3.0 (cropsinsilico/tissue-specific-FBA-models), a genome-scale metabolic model of an organism or community that the file does not name: 4 reactions and 88 genes.

1. NADH-DEHYDROG-A-RXN:NADH dehydrogenase (ubiquinone), EC 1.6.5.3
   5 H+ [mitochondrion] + NADH [mitochondrion] + UBIQUINONE [mitochondrion innermembrane interacting with cristal space] -> 4 H+ [mitochondrial intermembrane space] + NAD [mitochondrion] + UBIQUINOL [mitochondrion innermembrane interacting with cristal space]
   Genes: Glyma.18G217700 or Glyma.03G214500 or Glyma.05G134900 or Glyma.18G100900 or Glyma.08G011600 or Glyma.02G003300 or Glyma.19G081000 or Glyma.11G214800 or Glyma.15G006400 or Glyma.U040900 or Glyma.20G110900 or Glyma.02G166300 or Glyma.10G098500 or Glyma.10G128100 or Glyma.17G186100 or Glyma.18G146300 or Glyma.18G155600 or Glyma.10G068800 or Glyma.13G196500 or Glyma.06G030700 or Glyma.13G367000 or Glyma.13G241500 or Glyma.11G146100 or Glyma.11G235100 or Glyma.01G136800 or Glyma.01G228400 or Glyma.15G187800 or Glyma.08G090100 or Glyma.15G231900 or Glyma.13G068600 or Glyma.U041500 or Glyma.15G188000 or Glyma.14G093400 or Glyma.17G160400 or Glyma.04G030700 or Glyma.09G091000 or Glyma.07G130200 or Glyma.13G196600 or Glyma.09G271600 or Glyma.08G301000 or Glyma.05G139800 or Glyma.09G011900 or Glyma.13G127400 or Glyma.19G083500 or Glyma.18G262700 or Glyma.10G104100 or Glyma.04G050600 or Glyma.06G051400 or Glyma.12G090500 or Glyma.04G140400 or Glyma.01G172300 or Glyma.11G070900 or Glyma.10G093900 or Glyma.15G071900 or Glyma.10G005500 or Glyma.11G152400 or Glyma.13G193600 or Glyma.02G174400 or Glyma.U008600 or Glyma.20G108500 or Glyma.05G106100 or Glyma.08G104300 or Glyma.17G185800 or Glyma.09G129000 or Glyma.U041400 or Glyma.05G236100 or Glyma.05G094500 or Glyma.01G101600 or Glyma.14G103300 or Glyma.05G204300 or Glyma.05G147300 or Glyma.15G116500 or Glyma.01G136900 or Glyma.14G132200 or Glyma.11G011200 or Glyma.20G079400 or Glyma.18G155500 or Glyma.18G041700 or Glyma.11G182300 or Glyma.19G211200 or Glyma.15G187600 or Glyma.04G030800 or Glyma.10G277900 or Glyma.14G093300

2. NADH-DEHYDROG-A-RXN:NADH dehydrogenase (ubiquinone), EC 1.6.5.3
   5 H+ [mitochondrion] + NADH [mitochondrion] + UBIQUINONE [mitochondrion innermembrane interacting with inter membrane space] -> UBIQUINOL [mitochondrion innermembrane interacting with inter membrane space] + NAD [mitochondrion] + 4 H+ [cytoplasm]
   Genes: Glyma.18G217700 or Glyma.03G214500 or Glyma.05G134900 or Glyma.18G100900 or Glyma.08G011600 or Glyma.02G003300 or Glyma.19G081000 or Glyma.11G214800 or Glyma.15G006400 or Glyma.U040900 or Glyma.20G110900 or Glyma.02G166300 or Glyma.10G098500 or Glyma.10G128100 or Glyma.17G186100 or Glyma.18G146300 or Glyma.18G155600 or Glyma.10G068800 or Glyma.13G196500 or Glyma.06G030700 or Glyma.13G367000 or Glyma.13G241500 or Glyma.11G146100 or Glyma.11G235100 or Glyma.01G136800 or Glyma.01G228400 or Glyma.15G187800 or Glyma.08G090100 or Glyma.15G231900 or Glyma.13G068600 or Glyma.U041500 or Glyma.15G188000 or Glyma.14G093400 or Glyma.17G160400 or Glyma.04G030700 or Glyma.09G091000 or Glyma.07G130200 or Glyma.13G196600 or Glyma.09G271600 or Glyma.08G301000 or Glyma.05G139800 or Glyma.09G011900 or Glyma.13G127400 or Glyma.19G083500 or Glyma.18G262700 or Glyma.10G104100 or Glyma.04G050600 or Glyma.06G051400 or Glyma.12G090500 or Glyma.04G140400 or Glyma.01G172300 or Glyma.11G070900 or Glyma.10G093900 or Glyma.15G071900 or Glyma.10G005500 or Glyma.11G152400 or Glyma.13G193600 or Glyma.02G174400 or Glyma.U008600 or Glyma.20G108500 or Glyma.05G106100 or Glyma.08G104300 or Glyma.17G185800 or Glyma.09G129000 or Glyma.U041400 or Glyma.05G236100 or Glyma.05G094500 or Glyma.01G101600 or Glyma.14G103300 or Glyma.05G204300 or Glyma.05G147300 or Glyma.15G116500 or Glyma.01G136900 or Glyma.14G132200 or Glyma.11G011200 or Glyma.20G079400 or Glyma.18G155500 or Glyma.18G041700 or Glyma.11G182300 or Glyma.19G211200 or Glyma.15G187600 or Glyma.04G030800 or Glyma.10G277900 or Glyma.14G093300

3. RXN-7703:NIL, EC 3.1.3.-
   NADP + H2O + 0.3 H+ -> 0.7 Pi + NAD + 0.3 aPi  (cytoplasm)

4. NADH-KINASE-RXN:NIL, EC 2.7.1.86
   0.65 ATP + 0.35 aATP + NADH -> 0.5 aADP + NADPH + 0.5 ADP + 0.85 H+  (cytoplasm)
   Genes: Glyma.12G020100 or Glyma.11G093600 or Glyma.12G234000 or Glyma.13G264900

Subsystem: NAD/NADHphosphorylationanddephosphorylation